One subsystem of AGORA 1.03 Prevotella oralis ATCC 33269, a genome-scale metabolic model of Prevotella oralis ATCC 33269: 9 reactions and 8 genes.

reaction | equation | compartment | EC | gene rule | PMID
5-Nucleotidase (IMP) | H2O + IMP → Inosine + phosphate | cytosol | 3.1.3.5, 3.1.3.99 | g.3533.peg.2315 or g.3533.peg.2261 or g.3533.peg.1380 | -
Purine-Nucleoside Phosphorylase (Inosine) | Inosine + phosphate ⇌ Hypoxanthine + alpha-D-Ribose 1-phosphate | cytosol | 2.4.2.1, 2.4.2.15 | g.3533.peg.1405 or g.3533.peg.1035 | -
Purine-Nucleoside Phosphorylase (Deoxyinosine) | Deoxyinosine + phosphate ⇌ 2-Deoxy-D-ribose 1-phosphate + Hypoxanthine | cytosol | 2.4.2.1, 2.4.2.4 | g.3533.peg.1035 or g.3533.peg.1405 | -
Purine-Nucleoside Phosphorylase (Deoxyadenosine) | 2-deoxyadenosine + phosphate ⇌ 2-Deoxy-D-ribose 1-phosphate + Adenine | cytosol | 2.4.2.1 | g.3533.peg.1035 or g.3533.peg.1405 | -
Purine-Nucleoside Phosphorylase (Deoxyguanosine) | Deoxyguanosine + phosphate ⇌ 2-Deoxy-D-ribose 1-phosphate + Guanine | cytosol | 2.4.2.1, 2.4.2.4 | g.3533.peg.1405 or g.3533.peg.1035 | -
Guanine Deaminase | Guanine + H2O + H+ → Ammonium + Xanthine | cytosol | 3.5.4.3 | g.3533.peg.794 | -
Xanthine phosphoribosyltransferase, reversible | Diphosphate + Xanthosine 5-phosphate ⇌ 5-Phospho-alpha-D-ribose 1-diphosphate + Xanthine | cytosol | - | g.3533.peg.2193 | -
Purine-Nucleoside Phosphorylase (Guanosine) | Guanosine + phosphate ⇌ Guanine + alpha-D-Ribose 1-phosphate | cytosol | 2.4.2.1, 2.4.2.15 | g.3533.peg.1035 or g.3533.peg.1405 | -
Ureidoglycine aminohydrolase | H2O + Ureidoglycine ⇌ Ammonium + (-)-Ureidoglycolate | cytosol | - | g.3533.peg.978 | -

Genes: g.3533.peg.794, g.3533.peg.2315, g.3533.peg.2261, g.3533.peg.1380, g.3533.peg.1035, g.3533.peg.1405, g.3533.peg.978, g.3533.peg.2193

Subsystem: Purine catabolism